# Nucleotide metabolism - Microbacterium paraoxydans
KEGG pathway mpao01232
Organism: Microbacterium paraoxydans (Prokaryotes > Bacteria > Actinomycetota > Microbacterium)
The steps and any description are KEGG's general ones. This genome's genes are matched to them by orthology.
Class: Pathway map

Deoxyribonucleotide biosynthesis, ADP/GDP/CDP/UDP => dATP/dGTP/dCTP/dUTP (module M00053, complete in this genome):
Step 1: ADP => dADP. dADP + Thioredoxin disulfide + H2O <=> Thioredoxin + ADP (R02017, EC 1.17.4.1). Catalysed by ribonucleoside-diphosphate reductase alpha chain: nrdE (IZR02_14225); ribonucleoside-diphosphate reductase beta chain: nrdF (IZR02_14220).
Step 2: dADP <=> dATP. ATP + dADP <=> ADP + dATP (R01137, EC 2.7.4.6). Catalysed by nucleoside-diphosphate kinase: ndk (IZR02_09725).
Step 3: New starting compound: GDP => dGDP. dGDP + Thioredoxin disulfide + H2O <=> GDP + Thioredoxin (R02019, EC 1.17.4.1). Catalysed by ribonucleoside-diphosphate reductase alpha chain: nrdE; ribonucleoside-diphosphate reductase beta chain: nrdF.
Step 4: dGDP <=> dGTP. ATP + dGDP <=> ADP + dGTP (R01857, EC 2.7.4.6). Catalysed by nucleoside-diphosphate kinase: ndk.
Step 5: New starting compound: CDP => dCDP. dCDP + Thioredoxin disulfide + H2O <=> Thioredoxin + CDP (R02024, EC 1.17.4.1). Catalysed by ribonucleoside-diphosphate reductase alpha chain: nrdE; ribonucleoside-diphosphate reductase beta chain: nrdF.
Step 6: dCDP <=> dCTP. ATP + dCDP <=> ADP + dCTP (R02326, EC 2.7.4.6). Catalysed by nucleoside-diphosphate kinase: ndk.
Step 7: New starting compound: UDP <=> dUDP. dUDP + Thioredoxin disulfide + H2O <=> Thioredoxin + UDP (R02018, EC 1.17.4.1). Catalysed by ribonucleoside-diphosphate reductase alpha chain: nrdE; ribonucleoside-diphosphate reductase beta chain: nrdF.
Step 8: dUDP <=> dUTP. ATP + dUDP <=> ADP + dUTP (R02331, EC 2.7.4.6). Catalysed by nucleoside-diphosphate kinase: ndk.

Pyrimidine deoxyribonucleotide biosynthesis, UDP => dTTP (module M00938, complete in this genome):
Step 1: UDP <=> dUDP. Reaction R02018 (nrdE, nrdF), as in step 7 of module M00053.
Step 2: dUDP <=> dUTP. Reaction R02331 (ndk), as in step 8 of module M00053.
Step 3: dUTP => dUMP. dUTP + H2O <=> dUMP + Diphosphate (R02100, EC 3.6.1.23). Catalysed by dUTP diphosphatase: dut (IZR02_08740).
Step 4: dUMP => dTMP. dUMP + 5,10-Methylenetetrahydrofolate <=> Dihydrofolate + dTMP (R02101, EC 2.1.1.45). Catalysed by thymidylate synthase: IZR02_06890.
Step 5: dTMP => dTDP. ATP + dTMP <=> ADP + dTDP (R02094, EC 2.7.4.9). Catalysed by dTMP kinase: IZR02_12445.
Step 6: dTDP <=> dTTP. ATP + dTDP <=> ADP + dTTP (R02093, EC 2.7.4.6). Catalysed by nucleoside-diphosphate kinase: ndk.

Guanine ribonucleotide biosynthesis, IMP => GDP,GTP (module M00050, complete in this genome):
Step 1: IMP => Xanthosine 5'-phosphate. IMP + NAD+ + H2O <=> Xanthosine 5'-phosphate + NADH + H+ (R01130, EC 1.1.1.205). Catalysed by IMP dehydrogenase: guaB (IZR02_04095), IZR02_04160.
Step 2: Xanthosine 5'-phosphate => GMP. ATP + Xanthosine 5'-phosphate + Ammonia <=> AMP + Diphosphate + GMP (R01230, EC 6.3.5.2). Catalysed by GMP synthase (glutamine-hydrolysing): guaA (IZR02_04180), IZR02_13475, IZR02_13725. Alternatively: ATP + Xanthosine 5'-phosphate + L-Glutamine + H2O <=> AMP + Diphosphate + GMP + L-Glutamate (R01231, EC 6.3.5.2). Catalysed by GMP synthase (glutamine-hydrolysing): guaA, IZR02_13475, IZR02_13725.
Step 3: GMP <=> GDP. ATP + GMP <=> ADP + GDP (R00332, EC 2.7.4.8). Catalysed by guanylate kinase: gmk (IZR02_08320).
Step 4: GDP <=> GTP. ATP + GDP <=> ADP + GTP (R00330, EC 2.7.4.6). Catalysed by nucleoside-diphosphate kinase: ndk.

Pyrimidine ribonucleotide biosynthesis, UMP => UDP/UTP,CDP/CTP (module M00052, complete in this genome):
Step 1: UMP <=> UDP. ATP + UMP <=> ADP + UDP (R00158, EC 2.7.4.22). Catalysed by uridylate kinase: IZR02_07630.
Step 2: UDP <=> UTP. ATP + UDP <=> ADP + UTP (R00156, EC 2.7.4.6). Catalysed by nucleoside-diphosphate kinase: ndk.
Step 3: UTP => CTP. ATP + UTP + Ammonia <=> ADP + Orthophosphate + CTP (R00571, EC 6.3.4.2). Catalysed by CTP synthase: IZR02_10625. Alternatively: ATP + UTP + L-Glutamine + H2O <=> ADP + Orthophosphate + CTP + L-Glutamate (R00573, EC 6.3.4.2). Catalysed by CTP synthase: IZR02_10625.
Step 4: CTP <=> CDP. ATP + CDP <=> ADP + CTP (R00570, EC 2.7.4.6). Catalysed by nucleoside-diphosphate kinase: ndk.

Adenine ribonucleotide biosynthesis, IMP => ADP,ATP (module M00049, complete in this genome):
Step 1: IMP => N6-(1,2-Dicarboxyethyl)-AMP. GTP + IMP + L-Aspartate <=> GDP + Orthophosphate + N6-(1,2-Dicarboxyethyl)-AMP (R01135, EC 6.3.4.4). Catalysed by adenylosuccinate synthase: IZR02_00660.
Step 2: N6-(1,2-Dicarboxyethyl)-AMP => AMP. N6-(1,2-Dicarboxyethyl)-AMP <=> Fumarate + AMP (R01083, EC 4.3.2.2). Catalysed by adenylosuccinate lyase: purB (IZR02_16125).
Step 3: AMP <=> ADP. ATP + AMP <=> 2 ADP (R00127, EC 2.7.4.3). Catalysed by adenylate kinase: IZR02_13055.
Step 4: ADP <=> ATP. ATP + NDP <=> ADP + Nucleoside triphosphate (R00331, EC 2.7.4.6). Catalysed by nucleoside-diphosphate kinase: ndk.

Adenine ribonucleotide degradation, AMP => Urate (module M00958, partly present):
Step 1: AMP => IMP. Reaction R00181. No gene is listed for this step.
Step 2: IMP => Inosine. IMP + H2O <=> Inosine + Orthophosphate (R01126, EC 3.1.3.5). Catalysed by 5'-nucleotidase: IZR02_15310.
Step 3: From the substrate of step 1: AMP => Adenosine. AMP + H2O <=> Adenosine + Orthophosphate (R00183, EC 3.1.3.5). Catalysed by 5'-nucleotidase: IZR02_15310.
Step 4: Adenosine => Inosine. Adenosine + H2O <=> Inosine + Ammonia (R01560, EC 3.5.4.4). Catalysed by adenosine deaminase: IZR02_11455.
Step 5: Inosine <=> Hypoxanthine. Inosine + Orthophosphate <=> Hypoxanthine + alpha-D-Ribose 1-phosphate (R01863, EC 2.4.2.1). Catalysed by purine-nucleoside phosphorylase: IZR02_11390; purine-nucleoside phosphorylase: deoD (IZR02_01615).
Step 6: Hypoxanthine => Xanthine. Reaction R01768 or R01769. No gene is listed for this step.
Step 7: Xanthine => Urate. Reaction R02103 or R02107. No gene is listed for this step.

Guanine ribonucleotide degradation, GMP => Urate (module M00959, partly present):
Step 1: GMP => Guanosine. GMP + H2O <=> Guanosine + Orthophosphate (R01227, EC 3.1.3.5). Catalysed by 5'-nucleotidase: IZR02_15310.
Step 2: Guanosine <=> Guanine. Guanosine + Orthophosphate <=> Guanine + alpha-D-Ribose 1-phosphate (R02147, EC 2.4.2.1). Catalysed by purine-nucleoside phosphorylase: IZR02_11390; purine-nucleoside phosphorylase: deoD.
Step 3: Guanine => Xanthine. Reaction R01676. No gene is listed for this step.
Step 4: Xanthine => Urate. Reaction R02103 or R02107. No gene is listed for this step.

Further reactions:
- Adenine <=> AMP. AMP + Diphosphate <=> Adenine + 5-Phospho-alpha-D-ribose 1-diphosphate (R00190, EC 2.4.2.7). Catalysed by adenine phosphoribosyltransferase: IZR02_01875.
- Hypoxanthine => IMP. IMP + Diphosphate <=> Hypoxanthine + 5-Phospho-alpha-D-ribose 1-diphosphate (R01132, EC 2.4.2.8). Catalysed by hypoxanthine phosphoribosyltransferase: hpt (IZR02_02700).
- GMP => IMP. IMP + Ammonia + NADP+ <=> GMP + NADPH + H+ (R01134, EC 1.7.1.7). Catalysed by GMP reductase: IZR02_06100.
- dGTP => Deoxyguanosine. dGTP + H2O <=> Deoxyguanosine + Triphosphate (R01856, EC 3.1.5.1). Catalysed by dGTPase: IZR02_09385.
- dGMP => Deoxyguanosine. dGMP + H2O <=> Deoxyguanosine + Orthophosphate (R01968, EC 3.1.3.5). Catalysed by 5'-nucleotidase: IZR02_15310.
- Deoxyguanosine <=> Guanine. Deoxyguanosine + Orthophosphate <=> Guanine + 2-Deoxy-D-ribose 1-phosphate (R01969, EC 2.4.2.1). Catalysed by purine-nucleoside phosphorylase: IZR02_11390; purine-nucleoside phosphorylase: deoD.
- Guanine => GMP. GMP + Diphosphate <=> Guanine + 5-Phospho-alpha-D-ribose 1-diphosphate (R01229, EC 2.4.2.8). Catalysed by hypoxanthine phosphoribosyltransferase: hpt.
- dGMP <=> dGDP. ATP + dGMP <=> ADP + dGDP (R02090, EC 2.7.4.8). Catalysed by guanylate kinase: gmk.
- Uracil => UMP. UMP + Diphosphate <=> Uracil + 5-Phospho-alpha-D-ribose 1-diphosphate (R00966, EC 2.4.2.9). Catalysed by uracil phosphoribosyltransferase: upp (IZR02_03305); pyrimidine operon attenuation protein / uracil phosphoribosyltransferase: pyrR (IZR02_08355).
- UMP => Uridine. UMP + H2O <=> Uridine + Orthophosphate (R00963, EC 3.1.3.5). Catalysed by 5'-nucleotidase: IZR02_15310.
- Uridine => Uracil. Uridine + H2O <=> Uracil + D-Ribose (R01080, EC 3.2.2.3). Catalysed by inosine/uridine nucleosidase: IZR02_00180.
- CMP => Cytidine. CMP + H2O <=> Cytidine + Orthophosphate (R00511, EC 3.1.3.5). Catalysed by 5'-nucleotidase: IZR02_15310.
- CMP <=> CDP. ATP + CMP <=> ADP + CDP (R00512, EC 2.7.4.25). Catalysed by CMP/dCMP kinase: cmk (IZR02_10585).
- Cytidine => Uridine. Cytidine + H2O <=> Uridine + Ammonia (R01878, EC 3.5.4.5). Catalysed by cytidine deaminase: IZR02_11465.
- dUMP => dUDP. ATP + dUMP <=> ADP + dUDP (R02098, EC 2.7.4.9). Catalysed by dTMP kinase: IZR02_12445.
- dUMP => Deoxyuridine. dUMP + H2O <=> Deoxyuridine + Orthophosphate (R02102, EC 3.1.3.5). Catalysed by 5'-nucleotidase: IZR02_15310.
- Deoxyuridine => dUMP. ATP + Deoxyuridine <=> ADP + dUMP (R02099, EC 2.7.1.21). Catalysed by thymidine kinase: IZR02_12530.
- dCMP => Deoxycytidine. dCMP + H2O <=> Deoxycytidine + Orthophosphate (R01664, EC 3.1.3.5). Catalysed by 5'-nucleotidase: IZR02_15310.
- dCMP <=> dCDP. ATP + dCMP <=> ADP + dCDP (R01665, EC 2.7.4.25). Catalysed by CMP/dCMP kinase: cmk.
- Deoxycytidine => Deoxyuridine. Deoxycytidine + H2O <=> Deoxyuridine + Ammonia (R02485, EC 3.5.4.5). Catalysed by cytidine deaminase: IZR02_11465.
- dCTP => dUTP. dCTP + H2O <=> dUTP + Ammonia (R02325, EC 3.5.4.13). Catalysed by dCTP deaminase: IZR02_15810.
- dTMP => Thymidine. dTMP + H2O <=> Thymidine + Orthophosphate (R01569, EC 3.1.3.5). Catalysed by 5'-nucleotidase: IZR02_15310.
- Thymidine => dTMP. ATP + Thymidine <=> ADP + dTMP (R01567, EC 2.7.1.21). Catalysed by thymidine kinase: IZR02_12530.
- Thymidine <=> Thymine. Thymidine + Orthophosphate <=> Thymine + 2-Deoxy-D-ribose 1-phosphate (R01570, EC 2.4.2.4). Catalysed by thymidine phosphorylase: IZR02_11460.
- dTTP => dTMP. dTTP + H2O <=> dTMP + Diphosphate (R11323, EC 3.6.1.-). Catalysed by nucleoside triphosphate pyrophosphatase: maf (IZR02_11375).
- Inosine => Hypoxanthine. Inosine + H2O <=> Hypoxanthine + D-Ribose (R01770, EC 3.2.2.2). Catalysed by inosine/uridine nucleosidase: IZR02_00180.
- Adenosine <=> Adenine. Adenosine + Orthophosphate <=> Adenine + alpha-D-Ribose 1-phosphate (R01561, EC 2.4.2.1). Catalysed by purine-nucleoside phosphorylase: IZR02_11390; purine-nucleoside phosphorylase: deoD.
- Xanthine => Xanthosine 5'-phosphate. Xanthosine 5'-phosphate + Diphosphate <=> Xanthine + 5-Phospho-alpha-D-ribose 1-diphosphate (R02142, EC 2.4.2.8). Catalysed by hypoxanthine phosphoribosyltransferase: hpt.
- Xanthosine 5'-phosphate => Xanthosine. Xanthosine 5'-phosphate + H2O <=> Xanthosine + Orthophosphate (R02719, EC 3.1.3.5). Catalysed by 5'-nucleotidase: IZR02_15310.
- Xanthosine <=> Xanthine. Xanthosine + Orthophosphate <=> Xanthine + alpha-D-Ribose 1-phosphate (R02297, EC 2.4.2.1). Catalysed by purine-nucleoside phosphorylase: IZR02_11390; purine-nucleoside phosphorylase: deoD.
- UTP => UMP. UTP + H2O <=> UMP + Diphosphate (R00662, EC 3.6.1.-). Catalysed by nucleoside triphosphate pyrophosphatase: maf.
- CTP => CMP. CTP + H2O <=> CMP + Diphosphate (R00515, EC 3.6.1.-). Catalysed by nucleoside triphosphate pyrophosphatase: maf.
- XTP => Xanthosine 5'-phosphate. XTP + H2O <=> Xanthosine 5'-phosphate + Diphosphate (R02720, EC 3.6.1.66). Catalysed by XTP/dITP diphosphohydrolase: rdgB (IZR02_11295).
- dIDP <=> dITP. ATP + dIDP <=> ADP + dITP (R03530, EC 2.7.4.6). Catalysed by nucleoside-diphosphate kinase: ndk.
- dITP => 2'-Deoxyinosine 5'-phosphate. dITP + H2O <=> 2'-Deoxyinosine 5'-phosphate + Diphosphate (R03531, EC 3.6.1.66). Catalysed by XTP/dITP diphosphohydrolase: rdgB.
- 2'-Deoxyinosine 5'-phosphate => Deoxyinosine. 2'-Deoxyinosine 5'-phosphate + H2O <=> Deoxyinosine + Orthophosphate (R12958, EC 3.1.3.5). Catalysed by 5'-nucleotidase: IZR02_15310.
- Deoxyinosine <=> Hypoxanthine. Deoxyinosine + Orthophosphate <=> Hypoxanthine + 2-Deoxy-D-ribose 1-phosphate (R02748, EC 2.4.2.1). Catalysed by purine-nucleoside phosphorylase: IZR02_11390; purine-nucleoside phosphorylase: deoD.
- IDP <=> ITP. ATP + IDP <=> ADP + ITP (R00722, EC 2.7.4.6). Catalysed by nucleoside-diphosphate kinase: ndk.
- dAMP <=> dADP. ATP + dAMP <=> ADP + dADP (R01547, EC 2.7.4.3). Catalysed by adenylate kinase: IZR02_13055.
- dAMP => Deoxyadenosine. dAMP + H2O <=> Deoxyadenosine + Orthophosphate (R02088, EC 3.1.3.5). Catalysed by 5'-nucleotidase: IZR02_15310.
- Deoxyadenosine => Deoxyinosine. Deoxyadenosine + H2O <=> Deoxyinosine + Ammonia (R02556, EC 3.5.4.4). Catalysed by adenosine deaminase: IZR02_11455.
- Deoxyadenosine <=> Adenine. Deoxyadenosine + Orthophosphate <=> Adenine + 2-Deoxy-D-ribose 1-phosphate (R02557, EC 2.4.2.1). Catalysed by purine-nucleoside phosphorylase: IZR02_11390; purine-nucleoside phosphorylase: deoD.

Modules complete in this genome:
- Adenine ribonucleotide biosynthesis, IMP => ADP,ATP (M00049)
- Guanine ribonucleotide biosynthesis, IMP => GDP,GTP (M00050)
- Pyrimidine ribonucleotide biosynthesis, UMP => UDP/UTP,CDP/CTP (M00052)
- Deoxyribonucleotide biosynthesis, ADP/GDP/CDP/UDP => dATP/dGTP/dCTP/dUTP (M00053)
- Pyrimidine deoxyribonucleotide biosynthesis, UDP => dTTP (M00938)
